A KEGG organism pathway
Organism: Paracoccus contaminans (Prokaryotes > Bacteria > Alphaproteobacteria > Paracoccus)
Genes are placed on KEGG's reference pathway by orthology. The organism may not use every step.

[Reaction sequence 1]
1) Pyruvate => (S)-2-Acetolactate. (S)-2-Acetolactate + CO2 <=> 2 Pyruvate (R00226, EC 2.2.1.6). Catalysed by acetolactate synthase I/II/III large subunit: B0A89_03050, B0A89_11345; acetolactate synthase I/III small subunit: B0A89_11335.
2) (S)-2-Acetolactate <=> 3-Hydroxy-3-methyl-2-oxobutanoic acid (R05071, EC 1.1.1.86). Catalysed by ketol-acid reductoisomerase: B0A89_07115.
3) 3-Hydroxy-3-methyl-2-oxobutanoic acid => (R)-2,3-Dihydroxy-3-methylbutanoate. (R)-2,3-Dihydroxy-3-methylbutanoate + NADP+ <=> 3-Hydroxy-3-methyl-2-oxobutanoic acid + NADPH + H+ (R04440, EC 1.1.1.86). Catalysed by ketol-acid reductoisomerase: B0A89_07115.
- Alternative to steps 2-3: (S)-2-Acetolactate => (R)-2,3-Dihydroxy-3-methylbutanoate. (R)-2,3-Dihydroxy-3-methylbutanoate + NADP+ <=> (S)-2-Acetolactate + NADPH + H+ (R04439, EC 1.1.1.86). Catalysed by ketol-acid reductoisomerase: B0A89_07115.
4) (R)-2,3-Dihydroxy-3-methylbutanoate => 3-Methyl-2-oxobutanoic acid. (R)-2,3-Dihydroxy-3-methylbutanoate <=> 3-Methyl-2-oxobutanoic acid + H2O (R04441, EC 4.2.1.9). Catalysed by dihydroxy-acid dehydratase: B0A89_03115.
5) 3-Methyl-2-oxobutanoic acid <=> L-Valine. L-Valine + 2-Oxoglutarate <=> 3-Methyl-2-oxobutanoic acid + L-Glutamate (R01214, EC 2.6.1.42). Catalysed by branched-chain amino acid aminotransferase: B0A89_03575.
6) New starting compound: 2-Oxobutanoate => (S)-2-Aceto-2-hydroxybutanoate. Pyruvate + 2-Oxobutanoate <=> (S)-2-Aceto-2-hydroxybutanoate + CO2 (R08648, EC 2.2.1.6). Catalysed by acetolactate synthase I/II/III large subunit: B0A89_03050, B0A89_11345; acetolactate synthase I/III small subunit: B0A89_11335.
7) (S)-2-Aceto-2-hydroxybutanoate <=> (R)-3-Hydroxy-3-methyl-2-oxopentanoate (R05069, EC 1.1.1.86). Catalysed by ketol-acid reductoisomerase: B0A89_07115.
8) (R)-3-Hydroxy-3-methyl-2-oxopentanoate => (R)-2,3-Dihydroxy-3-methylpentanoate. (R)-2,3-Dihydroxy-3-methylpentanoate + NADP+ <=> (R)-3-Hydroxy-3-methyl-2-oxopentanoate + NADPH + H+ (R05068, EC 1.1.1.86). Catalysed by ketol-acid reductoisomerase: B0A89_07115.
9) (R)-2,3-Dihydroxy-3-methylpentanoate => (S)-3-Methyl-2-oxopentanoic acid. (R)-2,3-Dihydroxy-3-methylpentanoate <=> (S)-3-Methyl-2-oxopentanoic acid + H2O (R05070, EC 4.2.1.9). Catalysed by dihydroxy-acid dehydratase: B0A89_03115.
10) (S)-3-Methyl-2-oxopentanoic acid <=> L-Isoleucine. L-Isoleucine + 2-Oxoglutarate <=> (S)-3-Methyl-2-oxopentanoic acid + L-Glutamate (R02199, EC 2.6.1.42). Catalysed by branched-chain amino acid aminotransferase: B0A89_03575.

[Reaction sequence 2]
1) L-Aspartate => 4-Phospho-L-aspartate. ATP + L-Aspartate <=> ADP + 4-Phospho-L-aspartate (R00480, EC 2.7.2.4). Catalysed by aspartate kinase: B0A89_03500.
2) 4-Phospho-L-aspartate => L-Aspartate 4-semialdehyde. L-Aspartate 4-semialdehyde + Orthophosphate + NADP+ <=> 4-Phospho-L-aspartate + NADPH + H+ (R02291, EC 1.2.1.11). Catalysed by aspartate-semialdehyde dehydrogenase: B0A89_05970.
3) L-Aspartate 4-semialdehyde => (2S,4S)-4-Hydroxy-2,3,4,5-tetrahydrodipicolinate. L-Aspartate 4-semialdehyde + Pyruvate <=> (2S,4S)-4-Hydroxy-2,3,4,5-tetrahydrodipicolinate + H2O (R10147, EC 4.3.3.7). Catalysed by 4-hydroxy-tetrahydrodipicolinate synthase: B0A89_03040.
4) (2S,4S)-4-Hydroxy-2,3,4,5-tetrahydrodipicolinate => 2,3,4,5-Tetrahydrodipicolinate. 2,3,4,5-Tetrahydrodipicolinate + NAD+ + H2O <=> (2S,4S)-4-Hydroxy-2,3,4,5-tetrahydrodipicolinate + NADH + H+ (R04198, EC 1.17.1.8). Catalysed by 4-hydroxy-tetrahydrodipicolinate reductase: B0A89_04600. Alternatively: 2,3,4,5-Tetrahydrodipicolinate + NADP+ + H2O <=> (2S,4S)-4-Hydroxy-2,3,4,5-tetrahydrodipicolinate + NADPH + H+ (R04199, EC 1.17.1.8). Catalysed by 4-hydroxy-tetrahydrodipicolinate reductase: B0A89_04600.
5) 2,3,4,5-Tetrahydrodipicolinate => N-Succinyl-2-L-amino-6-oxoheptanedioate. Succinyl-CoA + 2,3,4,5-Tetrahydrodipicolinate + H2O <=> CoA + N-Succinyl-2-L-amino-6-oxoheptanedioate (R04365, EC 2.3.1.117). Catalysed by 2,3,4,5-tetrahydropyridine-2,6-dicarboxylate N-succinyltransferase: B0A89_07235.
6) N-Succinyl-2-L-amino-6-oxoheptanedioate => N-Succinyl-LL-2,6-diaminoheptanedioate. N-Succinyl-LL-2,6-diaminoheptanedioate + 2-Oxoglutarate <=> N-Succinyl-2-L-amino-6-oxoheptanedioate + L-Glutamate (R04475, EC 2.6.1.17). Catalysed by acetylornithine/N-succinyldiaminopimelate aminotransferase: B0A89_06910.
7) N-Succinyl-LL-2,6-diaminoheptanedioate => LL-2,6-Diaminoheptanedioate. N-Succinyl-LL-2,6-diaminoheptanedioate + H2O <=> Succinate + LL-2,6-Diaminoheptanedioate (R02734, EC 3.5.1.18). Catalysed by succinyl-diaminopimelate desuccinylase: B0A89_07030, B0A89_08770.
8) LL-2,6-Diaminoheptanedioate <=> meso-2,6-Diaminoheptanedioate (R02735, EC 5.1.1.7). Catalysed by diaminopimelate epimerase: B0A89_06485.
9) meso-2,6-Diaminoheptanedioate => L-Lysine. meso-2,6-Diaminoheptanedioate <=> L-Lysine + CO2 (R00451, EC 4.1.1.20). Catalysed by diaminopimelate decarboxylase: B0A89_03300.

[Reaction sequence 3]
1) Phosphoenolpyruvate + D-Erythrose 4-phosphate => 2-Dehydro-3-deoxy-D-arabino-heptonate 7-phosphate. Phosphoenolpyruvate + D-Erythrose 4-phosphate + H2O <=> 2-Dehydro-3-deoxy-D-arabino-heptonate 7-phosphate + Orthophosphate (R01826, EC 2.5.1.54). Catalysed by 3-deoxy-7-phosphoheptulonate synthase: B0A89_12195.
2) 2-Dehydro-3-deoxy-D-arabino-heptonate 7-phosphate => 3-Dehydroquinate. 2-Dehydro-3-deoxy-D-arabino-heptonate 7-phosphate <=> 3-Dehydroquinate + Orthophosphate (R03083, EC 4.2.3.4). Catalysed by 3-dehydroquinate synthase: B0A89_13820.
3) 3-Dehydroquinate => 3-Dehydroshikimate. 3-Dehydroquinate <=> 3-Dehydroshikimate + H2O (R03084, EC 4.2.1.10). Catalysed by 3-dehydroquinate dehydratase II: B0A89_01495.
4) 3-Dehydroshikimate => Shikimate. Shikimate + NADP+ <=> 3-Dehydroshikimate + NADPH + H+ (R02413, EC 1.1.1.25). Catalysed by shikimate dehydrogenase: B0A89_05750.
5) Shikimate => Shikimate 3-phosphate. ATP + Shikimate <=> ADP + Shikimate 3-phosphate (R02412, EC 2.7.1.71). Catalysed by shikimate kinase: B0A89_13825.
6) Shikimate 3-phosphate => 5-O-(1-Carboxyvinyl)-3-phosphoshikimate. Phosphoenolpyruvate + Shikimate 3-phosphate <=> Orthophosphate + 5-O-(1-Carboxyvinyl)-3-phosphoshikimate (R03460, EC 2.5.1.19). Catalysed by 3-phosphoshikimate 1-carboxyvinyltransferase: B0A89_09895.
7) 5-O-(1-Carboxyvinyl)-3-phosphoshikimate => Chorismate. 5-O-(1-Carboxyvinyl)-3-phosphoshikimate <=> Chorismate + Orthophosphate (R01714, EC 4.2.3.5). Catalysed by chorismate synthase: B0A89_09485.

[Reaction sequence 4]
1) Chorismate => Anthranilate. Chorismate + Ammonia <=> Anthranilate + Pyruvate + H2O (R00985, EC 4.1.3.27). Catalysed by anthranilate synthase component I: B0A89_01120; anthranilate synthase component II: B0A89_01140. Alternatively: Chorismate + L-Glutamine <=> Anthranilate + Pyruvate + L-Glutamate (R00986, EC 4.1.3.27). Catalysed by anthranilate synthase component I: B0A89_01120; anthranilate synthase component II: B0A89_01140.
2) Anthranilate => N-(5-Phospho-D-ribosyl)anthranilate. N-(5-Phospho-D-ribosyl)anthranilate + Diphosphate <=> Anthranilate + 5-Phospho-alpha-D-ribose 1-diphosphate (R01073, EC 2.4.2.18). Catalysed by anthranilate phosphoribosyltransferase: B0A89_01145.
3) N-(5-Phospho-D-ribosyl)anthranilate <=> 1-(2-Carboxyphenylamino)-1-deoxy-D-ribulose 5-phosphate (R03509, EC 5.3.1.24). Catalysed by phosphoribosylanthranilate isomerase: B0A89_00510.
4) 1-(2-Carboxyphenylamino)-1-deoxy-D-ribulose 5-phosphate => Indoleglycerol phosphate. 1-(2-Carboxyphenylamino)-1-deoxy-D-ribulose 5-phosphate <=> Indoleglycerol phosphate + CO2 + H2O (R03508, EC 4.1.1.48). Catalysed by indole-3-glycerol phosphate synthase: B0A89_01155.
5) Indoleglycerol phosphate => L-Tryptophan. L-Serine + Indoleglycerol phosphate <=> L-Tryptophan + D-Glyceraldehyde 3-phosphate + H2O (R02722, EC 4.2.1.20). Catalysed by tryptophan synthase alpha chain: B0A89_12250; tryptophan synthase beta chain: B0A89_00515.

[Reaction sequence 5]
1) Glycerone phosphate <=> D-Glyceraldehyde 3-phosphate. D-Glyceraldehyde 3-phosphate <=> Glycerone phosphate (R01015, EC 5.3.1.1). Catalysed by triosephosphate isomerase (TIM): B0A89_10385.
2) D-Glyceraldehyde 3-phosphate <=> 3-Phospho-D-glyceroyl phosphate. D-Glyceraldehyde 3-phosphate + Orthophosphate + NAD+ <=> 3-Phospho-D-glyceroyl phosphate + NADH + H+ (R01061, EC 1.2.1.12). Catalysed by glyceraldehyde 3-phosphate dehydrogenase (phosphorylating): B0A89_02115.
3) 3-Phospho-D-glyceroyl phosphate <=> 3-Phospho-D-glycerate. ATP + 3-Phospho-D-glycerate <=> ADP + 3-Phospho-D-glyceroyl phosphate (R01512, EC 2.7.2.3). Catalysed by phosphoglycerate kinase: B0A89_00715.
4) 3-Phospho-D-glycerate <=> 2-Phospho-D-glycerate. 2-Phospho-D-glycerate <=> 3-Phospho-D-glycerate (R01518, EC 5.4.2.12). Catalysed by 2,3-bisphosphoglycerate-independent phosphoglycerate mutase: B0A89_08340.
5) 2-Phospho-D-glycerate <=> Phosphoenolpyruvate. 2-Phospho-D-glycerate <=> Phosphoenolpyruvate + H2O (R00658, EC 4.2.1.11). Catalysed by enolase 1/2/3: B0A89_14020.
6) Phosphoenolpyruvate => Pyruvate. ATP + Pyruvate <=> ADP + Phosphoenolpyruvate (R00200, EC 2.7.1.40). Catalysed by pyruvate kinase: B0A89_07805.

[Reaction sequence 6]
1) L-Glutamate => N-Acetyl-L-glutamate. Acetyl-CoA + L-Glutamate <=> CoA + N-Acetyl-L-glutamate (R00259, EC 2.3.1.1). Catalysed by glutamate N-acetyltransferase / amino-acid N-acetyltransferase: B0A89_06700.
2) N-Acetyl-L-glutamate => N-Acetyl-L-glutamate 5-phosphate. ATP + N-Acetyl-L-glutamate <=> ADP + N-Acetyl-L-glutamate 5-phosphate (R02649, EC 2.7.2.8). Catalysed by acetylglutamate kinase: B0A89_03555.
3) N-Acetyl-L-glutamate 5-phosphate => N-Acetyl-L-glutamate 5-semialdehyde. N-Acetyl-L-glutamate 5-semialdehyde + Orthophosphate + NADP+ <=> N-Acetyl-L-glutamate 5-phosphate + NADPH + H+ (R03443, EC 1.2.1.38). Catalysed by N-acetyl-gamma-glutamyl-phosphate reductase: B0A89_07910.
4) N-Acetyl-L-glutamate 5-semialdehyde => N-Acetylornithine. N-Acetylornithine + 2-Oxoglutarate <=> N-Acetyl-L-glutamate 5-semialdehyde + L-Glutamate (R02283, EC 2.6.1.11). Catalysed by acetylornithine/N-succinyldiaminopimelate aminotransferase: B0A89_06910.
5) N-Acetylornithine => L-Ornithine. N-Acetylornithine + L-Glutamate <=> L-Ornithine + N-Acetyl-L-glutamate (R02282, EC 2.3.1.35). Catalysed by glutamate N-acetyltransferase / amino-acid N-acetyltransferase: B0A89_06700.

[Reaction sequence 7]
1) D-Fructose 6-phosphate + D-Glyceraldehyde 3-phosphate <=> D-Erythrose 4-phosphate + D-Xylulose 5-phosphate (R01067, EC 2.2.1.1). Catalysed by transketolase: B0A89_13845.
2) D-Erythrose 4-phosphate + D-Fructose 6-phosphate <=> Sedoheptulose 7-phosphate + D-Glyceraldehyde 3-phosphate. Sedoheptulose 7-phosphate + D-Glyceraldehyde 3-phosphate <=> D-Erythrose 4-phosphate + D-Fructose 6-phosphate (R08575, EC 2.2.1.2). Catalysed by transaldolase: B0A89_03735.
3) Sedoheptulose 7-phosphate + D-Glyceraldehyde 3-phosphate <=> D-Ribose 5-phosphate + D-Xylulose 5-phosphate (R01641, EC 2.2.1.1). Catalysed by transketolase: B0A89_13845.
4) D-Xylulose 5-phosphate <=> D-Ribulose 5-phosphate. D-Ribulose 5-phosphate <=> D-Xylulose 5-phosphate (R01529, EC 5.1.3.1). Catalysed by ribulose-phosphate 3-epimerase: B0A89_03330.
5) D-Ribulose 5-phosphate <=> D-Ribose 5-phosphate. D-Ribose 5-phosphate <=> D-Ribulose 5-phosphate (R01056, EC 5.3.1.6). Catalysed by ribose 5-phosphate isomerase A: B0A89_13360.

[Reaction sequence 8]
1) 3-Phospho-D-glycerate <=> 3-Phosphonooxypyruvate. 3-Phospho-D-glycerate + NAD+ <=> 3-Phosphonooxypyruvate + NADH + H+ (R01513, EC 1.1.1.95). Catalysed by D-3-phosphoglycerate dehydrogenase / 2-oxoglutarate reductase: B0A89_08200.
2) 3-Phosphonooxypyruvate <=> O-Phospho-L-serine. O-Phospho-L-serine + 2-Oxoglutarate <=> 3-Phosphonooxypyruvate + L-Glutamate (R04173, EC 2.6.1.52). Catalysed by phosphoserine aminotransferase: B0A89_08205.
3) O-Phospho-L-serine => L-Serine. O-Phospho-L-serine + H2O <=> L-Serine + Orthophosphate (R00582, EC 3.1.3.3). Catalysed by phosphoserine phosphatase: B0A89_09305.

[Reaction sequence 9]
1) Oxaloacetate + Acetyl-CoA => Citrate. Citrate + CoA <=> Acetyl-CoA + H2O + Oxaloacetate (R00351, EC 2.3.3.1). Catalysed by citrate synthase: B0A89_12235.
2) Citrate => Isocitrate. Citrate <=> cis-Aconitate + H2O (R01325, EC 4.2.1.3). Catalysed by aconitate hydratase A / 2-methylisocitrate dehydratase: B0A89_10470. Then: Isocitrate <=> cis-Aconitate + H2O (R01900, EC 4.2.1.3). Catalysed by aconitate hydratase A / 2-methylisocitrate dehydratase: B0A89_10470. Alternatively: Citrate <=> Isocitrate (R01324, EC 4.2.1.3). Catalysed by aconitate hydratase A / 2-methylisocitrate dehydratase: B0A89_10470.
3) Isocitrate => 2-Oxoglutarate. Isocitrate + NADP+ <=> Oxalosuccinate + NADPH + H+ (R01899, EC 1.1.1.42). Catalysed by isocitrate dehydrogenase: B0A89_02840. Then: Oxalosuccinate <=> 2-Oxoglutarate + CO2 (R00268, EC 1.1.1.42). Catalysed by isocitrate dehydrogenase: B0A89_02840. Alternatively: Isocitrate + NADP+ <=> 2-Oxoglutarate + CO2 + NADPH + H+ (R00267, EC 1.1.1.42). Catalysed by isocitrate dehydrogenase: B0A89_02840.

[Reaction sequence 10]
1) Carbamoyl phosphate + L-Ornithine => L-Citrulline. Carbamoyl phosphate + L-Ornithine <=> Orthophosphate + L-Citrulline (R01398, EC 2.1.3.3). Catalysed by ornithine carbamoyltransferase: B0A89_06870.
2) L-Citrulline + L-Aspartate => N-(L-Arginino)succinate. ATP + L-Citrulline + L-Aspartate <=> AMP + Diphosphate + N-(L-Arginino)succinate (R01954, EC 6.3.4.5). Catalysed by argininosuccinate synthase: B0A89_03525.
3) N-(L-Arginino)succinate => L-Arginine + Fumarate. N-(L-Arginino)succinate <=> Fumarate + L-Arginine (R01086, EC 4.3.2.1). Catalysed by argininosuccinate lyase: B0A89_03310.

[Reaction sequence 11]
1) L-Serine => O-Acetyl-L-serine. L-Serine + Acetyl-CoA <=> O-Acetyl-L-serine + CoA (R00586, EC 2.3.1.30). Catalysed by serine O-acetyltransferase: B0A89_09255.
2) O-Acetyl-L-serine + Hydrogen sulfide => L-Cysteine. O-Acetyl-L-serine + Hydrogen sulfide <=> L-Cysteine + Acetate (R00897, EC 2.5.1.47). Catalysed by cysteine synthase: B0A89_00320.

[Reaction sequence 12 (genes listed for only part of it)]
1) 5-Phospho-alpha-D-ribose 1-diphosphate => 1-(5-Phospho-D-ribosyl)-ATP. 1-(5-Phospho-D-ribosyl)-ATP + Diphosphate <=> ATP + 5-Phospho-alpha-D-ribose 1-diphosphate (R01071, EC 2.4.2.17). Catalysed by ATP phosphoribosyltransferase: B0A89_00750; ATP phosphoribosyltransferase regulatory subunit: B0A89_00755.
2) 1-(5-Phospho-D-ribosyl)-ATP => Phosphoribosyl-AMP. 1-(5-Phospho-D-ribosyl)-ATP + H2O <=> Phosphoribosyl-AMP + Diphosphate (R04035, EC 3.6.1.31). Catalysed by phosphoribosyl-ATP pyrophosphohydrolase: B0A89_00110.
3) Phosphoribosyl-AMP => 5-(5-Phospho-D-ribosylaminoformimino)-1-(5-phosphoribosyl)-imidazole-4-carboxamide. Phosphoribosyl-AMP + H2O <=> 5-(5-Phospho-D-ribosylaminoformimino)-1-(5-phosphoribosyl)-imidazole-4-carboxamide (R04037, EC 3.5.4.19). Catalysed by phosphoribosyl-AMP cyclohydrolase: B0A89_01640.
4) 5-(5-Phospho-D-ribosylaminoformimino)-1-(5-phosphoribosyl)-imidazole-4-carboxamide <=> N-(5'-Phospho-D-1'-ribulosylformimino)-5-amino-1-(5''-phospho-D-ribosyl)-4-imidazolecarboxamide (R04640, EC 5.3.1.16). Catalysed by phosphoribosylformimino-5-aminoimidazole carboxamide ribotide isomerase: B0A89_13745.
5) N-(5'-Phospho-D-1'-ribulosylformimino)-5-amino-1-(5''-phospho-D-ribosyl)-4-imidazolecarboxamide => D-erythro-1-(Imidazol-4-yl)glycerol 3-phosphate. N-(5'-Phospho-D-1'-ribulosylformimino)-5-amino-1-(5''-phospho-D-ribosyl)-4-imidazolecarboxamide + L-Glutamine <=> D-erythro-1-(Imidazol-4-yl)glycerol 3-phosphate + 1-(5'-Phosphoribosyl)-5-amino-4-imidazolecarboxamide + L-Glutamate (R04558, EC 4.3.2.10). Catalysed by imidazole glycerol-phosphate synthase subunit HisF: B0A89_00105; imidazole glycerol-phosphate synthase subunit HisH: B0A89_00840.
6) D-erythro-1-(Imidazol-4-yl)glycerol 3-phosphate => 3-(Imidazol-4-yl)-2-oxopropyl phosphate. D-erythro-1-(Imidazol-4-yl)glycerol 3-phosphate <=> 3-(Imidazol-4-yl)-2-oxopropyl phosphate + H2O (R03457, EC 4.2.1.19). Catalysed by imidazoleglycerol-phosphate dehydratase: B0A89_00845.
7) 3-(Imidazol-4-yl)-2-oxopropyl phosphate => L-Histidinol phosphate. L-Histidinol phosphate + 2-Oxoglutarate <=> 3-(Imidazol-4-yl)-2-oxopropyl phosphate + L-Glutamate (R03243, EC 2.6.1.9). Catalysed by histidinol-phosphate aminotransferase: B0A89_00605, B0A89_03045.
8) L-Histidinol phosphate => L-Histidinol. Reaction R03013. No gene is listed for this step.
9) L-Histidinol => L-Histidinal. L-Histidinol + NAD+ <=> L-Histidinal + NADH + H+ (R03012, EC 1.1.1.23). Catalysed by histidinol dehydrogenase: B0A89_00825.
10) L-Histidinal => L-Histidine. L-Histidinal + H2O + NAD+ <=> L-Histidine + NADH + H+ (R01163, EC 1.1.1.23). Catalysed by histidinol dehydrogenase: B0A89_00825.

[Reaction sequence 13 (genes listed for only part of it)]
1) L-Aspartate => 4-Phospho-L-aspartate. Reaction R00480 (B0A89_03500), as in step 1 of reaction sequence 2.
2) 4-Phospho-L-aspartate => L-Aspartate 4-semialdehyde. Reaction R02291 (B0A89_05970), as in step 2 of reaction sequence 2.
3) L-Aspartate 4-semialdehyde => L-Homoserine. L-Homoserine + NAD+ <=> L-Aspartate 4-semialdehyde + NADH + H+ (R01773, EC 1.1.1.3). Catalysed by homoserine dehydrogenase: B0A89_13710. Alternatively: L-Homoserine + NADP+ <=> L-Aspartate 4-semialdehyde + NADPH + H+ (R01775, EC 1.1.1.3). Catalysed by homoserine dehydrogenase: B0A89_13710.
4) L-Homoserine => O-Succinyl-L-homoserine. Succinyl-CoA + L-Homoserine <=> CoA + O-Succinyl-L-homoserine (R01777, EC 2.3.1.46). Catalysed by homoserine O-succinyltransferase/O-acetyltransferase: B0A89_11785.
5) O-Succinyl-L-homoserine => L-Cystathionine. Reaction R03260. No gene is listed for this step.
6) From the product of step 3: L-Homoserine => O-Phospho-L-homoserine. Reaction R01771. No gene is listed for this step.
7) O-Phospho-L-homoserine => L-Cystathionine. Reaction R13363. No gene is listed for this step.
8) L-Cystathionine => L-Homocysteine. L-Cystathionine + H2O <=> L-Homocysteine + Ammonia + Pyruvate (R01286, EC 4.4.1.13). Catalysed by cysteine-S-conjugate beta-lyase: B0A89_02960.
9) L-Homocysteine => L-Methionine. 5-Methyltetrahydrofolate + L-Homocysteine <=> Tetrahydrofolate + L-Methionine (R00946, EC 2.1.1.13). Catalysed by 5-methyltetrahydrofolate--homocysteine methyltransferase: B0A89_00465.

[Reaction sequence 14]
1) Chorismate <=> Prephenate (R01715, EC 5.4.99.5). Catalysed by chorismate mutase: B0A89_06960.
2) Prephenate => Phenylpyruvate. Prephenate <=> Phenylpyruvate + H2O + CO2 (R01373, EC 4.2.1.51). Catalysed by prephenate dehydratase: B0A89_11300.
3) Phenylpyruvate => L-Phenylalanine. L-Phenylalanine + 2-Oxoglutarate <=> Phenylpyruvate + L-Glutamate (R00694, EC 2.6.1.1, 2.6.1.9). Catalysed by aspartate aminotransferase: B0A89_08085; aspartate aminotransferase: B0A89_03070; histidinol-phosphate aminotransferase: B0A89_00605, B0A89_03045.

[Reaction sequence 15 (genes listed for only part of it)]
1) Pyruvate => (R)-2-Methylmalate. Reaction R07399. No gene is listed for this step.
2) (R)-2-Methylmalate => 2-Methylmaleate. (R)-2-Methylmalate <=> 2-Methylmaleate + H2O (R03896, EC 4.2.1.35). Catalysed by 3-isopropylmalate/(R)-2-methylmalate dehydratase large subunit: B0A89_07260; 3-isopropylmalate/(R)-2-methylmalate dehydratase small subunit: B0A89_07265.
3) 2-Methylmaleate => D-erythro-3-Methylmalate. 2-Methylmaleate + H2O <=> D-erythro-3-Methylmalate (R03898, EC 4.2.1.35). Catalysed by 3-isopropylmalate/(R)-2-methylmalate dehydratase large subunit: B0A89_07260; 3-isopropylmalate/(R)-2-methylmalate dehydratase small subunit: B0A89_07265.
4) D-erythro-3-Methylmalate => 2-Oxobutanoate. 2-Oxobutanoate + CO2 + NADH + H+ <=> D-erythro-3-Methylmalate + NAD+ (R00994, EC 1.1.1.85). Catalysed by 3-isopropylmalate dehydrogenase: B0A89_07285.

[Reaction sequence 16 (genes listed for only part of it)]
1) L-Glutamate => L-Glutamyl 5-phosphate. ATP + L-Glutamate <=> ADP + L-Glutamyl 5-phosphate (R00239, EC 2.7.2.11). Catalysed by glutamate 5-kinase: B0A89_00635.
2) L-Glutamyl 5-phosphate => L-Glutamate 5-semialdehyde. Reaction R03313. No gene is listed for this step.
3) L-Glutamate 5-semialdehyde => (S)-1-Pyrroline-5-carboxylate. L-Glutamate 5-semialdehyde <=> (S)-1-Pyrroline-5-carboxylate + H2O (R03314). Non-enzymatic.
4) (S)-1-Pyrroline-5-carboxylate => L-Proline. L-Proline + NADP+ <=> (S)-1-Pyrroline-5-carboxylate + NADPH + H+ (R01251, EC 1.5.1.2). Catalysed by pyrroline-5-carboxylate reductase: B0A89_11385.

[Further reactions]
- L-Threonine => 2-Oxobutanoate. L-Threonine <=> 2-Oxobutanoate + Ammonia (R00996, EC 4.3.1.19). Catalysed by threonine dehydratase: B0A89_03530.
- L-Methionine => S-Adenosyl-L-methionine. Orthophosphate + Diphosphate + S-Adenosyl-L-methionine <=> ATP + L-Methionine + H2O (R00177, EC 2.5.1.6). Catalysed by S-adenosylmethionine synthetase: B0A89_11640.
- S-Adenosyl-L-homocysteine => S-Ribosyl-L-homocysteine. S-Adenosyl-L-homocysteine + H2O <=> S-Ribosyl-L-homocysteine + Adenine (R00194, EC 3.2.2.9). Catalysed by adenosylhomocysteine nucleosidase: B0A89_11755.
- L-Arginine => L-Ornithine + Urea. L-Arginine + H2O <=> L-Ornithine + Urea (R00551, EC 3.5.3.1). Catalysed by arginase: B0A89_06875.
- O-Phospho-L-homoserine => L-Threonine. O-Phospho-L-homoserine + H2O <=> L-Threonine + Orthophosphate (R01466, EC 4.2.3.1). Catalysed by threonine synthase: B0A89_09085.
- D-Fructose 6-phosphate <=> D-Fructose 1,6-bisphosphate. ATP + D-Fructose 6-phosphate <=> ADP + D-Fructose 1,6-bisphosphate (R00756, EC 2.7.1.11). Catalysed by 6-phosphofructokinase 2: B0A89_03350.
- D-Fructose 1,6-bisphosphate <=> D-Glyceraldehyde 3-phosphate. D-Fructose 1,6-bisphosphate <=> Glycerone phosphate + D-Glyceraldehyde 3-phosphate (R01068, EC 4.1.2.13). Catalysed by fructose-bisphosphate aldolase, class I: B0A89_00730.
- Prephenate => 3-(4-Hydroxyphenyl)pyruvate. Prephenate + NAD+ <=> 3-(4-Hydroxyphenyl)pyruvate + CO2 + NADH + H+ (R01728, EC 1.3.1.12). Catalysed by cyclohexadieny/prephenate dehydrogenase: B0A89_00600.
- 3-(4-Hydroxyphenyl)pyruvate => L-Tyrosine. L-Tyrosine + 2-Oxoglutarate <=> 3-(4-Hydroxyphenyl)pyruvate + L-Glutamate (R00734, EC 2.6.1.1, 2.6.1.9). Catalysed by aspartate aminotransferase: B0A89_08085; aspartate aminotransferase: B0A89_03070; histidinol-phosphate aminotransferase: B0A89_00605, B0A89_03045.
- L-Arogenate => L-Tyrosine. L-Arogenate + NAD+ <=> L-Tyrosine + CO2 + NADH + H+ (R00732, EC 1.3.1.43). Catalysed by cyclohexadieny/prephenate dehydrogenase: B0A89_00600.
- L-Arogenate => L-Phenylalanine. L-Arogenate <=> L-Phenylalanine + H2O + CO2 (R00691, EC 4.2.1.51). Catalysed by prephenate dehydratase: B0A89_11300.
- D-Ribose 5-phosphate => 5-Phospho-alpha-D-ribose 1-diphosphate. ATP + D-Ribose 5-phosphate <=> AMP + 5-Phospho-alpha-D-ribose 1-diphosphate (R01049, EC 2.7.6.1). Catalysed by ribose-phosphate pyrophosphokinase: B0A89_13925.
- N6-(L-1,3-Dicarboxypropyl)-L-lysine => L-Lysine. N6-(L-1,3-Dicarboxypropyl)-L-lysine + NAD+ + H2O <=> L-Lysine + 2-Oxoglutarate + NADH + H+ (R00715, EC 1.5.1.7). Catalysed by saccharopine dehydrogenase (NAD+, L-lysine forming): B0A89_05955.
- 3-Methyl-2-oxobutanoic acid => alpha-Isopropylmalate. alpha-Isopropylmalate + CoA <=> Acetyl-CoA + 3-Methyl-2-oxobutanoic acid + H2O (R01213, EC 2.3.3.13). Catalysed by 2-isopropylmalate synthase: B0A89_00670, B0A89_00870.
- alpha-Isopropylmalate => (2R,3S)-3-Isopropylmalate. (2R,3S)-3-Isopropylmalate <=> alpha-Isopropylmalate (R10170, EC 4.2.1.33). Catalysed by 3-isopropylmalate/(R)-2-methylmalate dehydratase large subunit: B0A89_07260; 3-isopropylmalate/(R)-2-methylmalate dehydratase small subunit: B0A89_07265.
- (2R,3S)-3-Isopropylmalate => 4-Methyl-2-oxopentanoate. (2R,3S)-3-Isopropylmalate + NAD+ <=> 4-Methyl-2-oxopentanoate + CO2 + NADH + H+ (R10052, EC 1.1.1.85). Catalysed by 3-isopropylmalate dehydrogenase: B0A89_07285.
- L-Aspartate <=> Oxaloacetate. L-Aspartate + 2-Oxoglutarate <=> Oxaloacetate + L-Glutamate (R00355, EC 2.6.1.1). Catalysed by aspartate aminotransferase: B0A89_08085; aspartate aminotransferase: B0A89_03070.
- L-Aspartate => L-Asparagine. ATP + L-Aspartate + L-Glutamine + H2O <=> AMP + Diphosphate + L-Asparagine + L-Glutamate (R00578, EC 6.3.5.4). Catalysed by asparagine synthase (glutamine-hydrolysing): B0A89_04285.
- L-Glutamate => L-Glutamine. ATP + L-Glutamate + Ammonia <=> ADP + Orthophosphate + L-Glutamine (R00253, EC 6.3.1.2). Catalysed by glutamine synthetase: B0A89_00580, B0A89_02095, B0A89_10660.
- L-Glutamine => L-Glutamate. 2 L-Glutamate + NADP+ <=> L-Glutamine + 2-Oxoglutarate + NADPH + H+ (R00114, EC 1.4.1.13). Catalysed by glutamate synthase (NADPH) large chain: B0A89_07670; glutamate synthase (NADPH) small chain: B0A89_07655.
- L-Threonine <=> Glycine. L-Threonine <=> Glycine + Acetaldehyde (R00751, EC 4.1.2.48). Catalysed by threonine aldolase: B0A89_13380.
- Glycine <=> L-Serine. 5,10-Methylenetetrahydrofolate + Glycine + H2O <=> Tetrahydrofolate + L-Serine (R00945, EC 2.1.2.1). Catalysed by glycine hydroxymethyltransferase: glyA (B0A89_08565).
- L-Serine => Pyruvate. L-Serine <=> Pyruvate + Ammonia (R00220, EC 4.3.1.17, 4.3.1.19). Catalysed by L-serine dehydratase: B0A89_08405; threonine dehydratase: B0A89_03530.
- (S)-1-Pyrroline-5-carboxylate => L-Proline. L-Proline + NAD+ <=> (S)-1-Pyrroline-5-carboxylate + NADH + H+ (R01248, EC 1.5.1.2). Catalysed by pyrroline-5-carboxylate reductase: B0A89_11385.
- O-Phospho-L-serine => L-Cysteine. O-Phospho-L-serine + Hydrogen sulfide <=> L-Cysteine + Orthophosphate (R07274, EC 2.5.1.47). Catalysed by cysteine synthase: B0A89_00320.
- L-Histidinol => L-Histidine. L-Histidinol + 2 NAD+ + H2O <=> L-Histidine + 2 NADH + 2 H+ (R01158, EC 1.1.1.23). Catalysed by histidinol dehydrogenase: B0A89_00825.
- L-Leucine <=> 4-Methyl-2-oxopentanoate. L-Leucine + 2-Oxoglutarate <=> 4-Methyl-2-oxopentanoate + L-Glutamate (R01090, EC 2.6.1.42). Catalysed by branched-chain amino acid aminotransferase: B0A89_03575.

The pathway described above: Biosynthesis of amino acids - Paracoccus contaminans
KEGG pathway pcon01230
Class: Pathway map

This map presents a modular architecture of the biosynthesis pathways of twenty amino acids, which may be viewed as consisting of the core part and its extensions. The core part is the KEGG module for conversion of three-carbon compounds from glyceraldehyde-3P to pyruvate, together with the pathways around serine and glycine. This KEGG module is the most conserved one in the KEGG MODULE database and is found in almost all the completely sequenced genomes. The extensions are the pathways containing the reaction modules RM001, RM033, RM032, and RM002 for biosynthesis of branched-chain amino acids (left) and basic amino acids (bottom), and the pathways for biosynthesis of histidine and aromatic amino acids (top right). It is interesting to note that the so-called essential amino acids that cannot be synthesized in human and other organisms generally appear in these extensions. Furthermore, the bottom extension of basic amino acids appears to be most divergent containing multiple pathways for lysine biosynthesis and multiple gene sets for arginine biosynthesis.

[Modules complete in this genome]
- Valine/isoleucine biosynthesis, pyruvate => valine / 2-oxobutanoate => isoleucine (M00019)
- Serine biosynthesis, glycerate-3P => serine (M00020)
- Cysteine biosynthesis, serine => cysteine (M00021)
- Shikimate pathway, phosphoenolpyruvate + erythrose-4P => chorismate (M00022)
- Tryptophan biosynthesis, chorismate => tryptophan (M00023)
- Ornithine biosynthesis, glutamate => ornithine (M00028)
- Citrate cycle, first carbon oxidation, oxaloacetate => 2-oxoglutarate (M00010)
- Glycolysis, core module involving three-carbon compounds (M00002)
- PRPP biosynthesis, ribose-5P => PRPP (M00005)
- Pentose phosphate pathway, non-oxidative phase, fructose-6P => ribose-5P (M00007)
- Lysine biosynthesis, succinyl-DAP pathway, aspartate => lysine (M00016)
- Isoleucine biosynthesis, threonine => 2-oxobutanoate => isoleucine (M00570)
- Leucine biosynthesis, 2-oxoisovalerate => 2-oxoisocaproate (M00432)
- Arginine biosynthesis, ornithine => arginine (M00844)
